A KEGG organism pathway
Organism: Cutibacterium acnes 6609 (Prokaryotes > Bacteria > Actinomycetota > Cutibacterium)
Projected from a reference pathway through KEGG orthologs, so not all of it need apply to this organism.

Reactions:
  5-Oxoproline => L-Glutamate. ATP + 5-Oxoproline + 2 H2O <=> ADP + Orthophosphate + L-Glutamate (R00251, EC 3.5.2.9). Catalysed by 5-oxoprolinase (ATP-hydrolysing) subunit A: TIB1ST10_01460.
  Cys-Gly => Glycine + L-Cysteine. Cys-Gly + H2O <=> L-Cysteine + Glycine (R00899, EC 3.4.11.1, 3.4.11.2). Catalysed by leucyl aminopeptidase: TIB1ST10_03585; aminopeptidase N: TIB1ST10_08365, TIB1ST10_10075.
  R-S-Cysteinylglycine => S-Substituted L-cysteine + Glycine. R-S-Cysteinylglycine + H2O <=> S-Substituted L-cysteine + Glycine (R04951, EC 3.4.11.1, 3.4.11.2). Catalysed by leucyl aminopeptidase: TIB1ST10_03585; aminopeptidase N: TIB1ST10_08365, TIB1ST10_10075.
  NADP+ => NADPH. Isocitrate + NADP+ <=> 2-Oxoglutarate + CO2 + NADPH + H+ (R00267, EC 1.1.1.42). Catalysed by isocitrate dehydrogenase: TIB1ST10_08935.
  NADP+ => NADPH. 6-Phospho-D-gluconate + NADP+ <=> D-Ribulose 5-phosphate + CO2 + NADPH + H+ (R01528, EC 1.1.1.44). Catalysed by 6-phosphogluconate dehydrogenase: TIB1ST10_08375.
  NADP+ => NADPH. beta-D-Glucose 6-phosphate + NADP+ <=> D-Glucono-1,5-lactone 6-phosphate + NADPH + H+ (R02736, EC 1.1.1.363, 1.1.1.49). Catalysed by glucose-6-phosphate 1-dehydrogenase: TIB1ST10_08020.

This pathway is Glutathione metabolism - Cutibacterium acnes 6609.
KEGG pathway pcn00480
Class: Metabolism > Metabolism of other amino acids
